One subsystem of 1415775.6 (emmamglass/Bacterial_Pathogens_GENRE_Database), a genome-scale metabolic model of Clostridium baratii str. Sullivan: 5 reactions and 6 genes.
The model file names no subsystems; reactions are grouped by the subsystem or pathway that their identifiers have in BiGG, VMH, KEGG or MetaCyc, so a group may be only a fragment of its pathway.
The model names genes by KEGG entries, such as vir:X953_15095. These are probably homologs, not this organism's own genes.

reaction | equation | compartment | EC | gene rule | PMID
Sulfatide sulfohydrolase | Sulfatide + H2O <=> Cerebroside + Sulfate + H+ | cytosol | 3.1.6.1, 3.1.6.8 | vir:X953_15095 | -
Digalactosylceramide galactohydrolase | Digalactosylceramide + H2O <=> beta D-Galactose + Cerebroside | cytosol | 3.2.1.22 | cbv:U729_2414 | -
R06099 | LacCer + H2O <=> Glucocerebroside + alpha-D-Galactose | cytosol | 3.2.1.23 | vhl:BME96_15610 or cbv:U729_413 | -
D-Glucosyl-N-acylsphingosine glucohydrolase | H2O + Glucocerebroside <=> Ceramide + ALPHA-D-GLUCOSE | cytosol | 3.2.1.45 | cbv:U729_1753 | -
Sphingoid Base-Phosphate Phosphatase (Sphinganine 1-Phosphatase), Endoplasmic Reticulum | Sphinganine 1-phosphate + H2O => Sphinganine + Phosphate | cytosol | 3.1.3.-, 3.1.3.4 | bcr:BCAH187_A2364 | -

Subsystem: Sphingolipid metabolism